871324.0 (lanl/friendlyNets), a genome-scale metabolic model of Bacteroides stercorirosoris: subsystems with one or two reactions
The model file names no subsystems; reactions are grouped by the subsystem or pathway that their identifiers have in BiGG, VMH, KEGG or MetaCyc, so a group may be only a fragment of its pathway.

Biosynthesis of siderophore group nonribosomal peptides
- H2O + Isochorismate -> Pyruvate + 2,3-Dihydroxy-2,3-dihydrobenzoate in the cytosol. Isochorismate pyruvate-hydrolase (EC 3.3.2.1), encoded by WP_007653849.1.

superpathway of (Kdo)2-lipid A biosynthesis
- D-Arabinose5-phosphate <-> D-Ribulose5-phosphate in the cytosol. D-arabinose-5-phosphate aldose-ketose-isomerase (EC 5.3.1.13), encoded by WP_025831220.1.

Taurine and hypotaurine metabolism
- ATP + Acetate <-> Acetylphosphate + ADP in the cytosol. ATP:acetate phosphotransferase (EC 2.7.2.1, 2.7.2.15), encoded by WP_117986507.1.

2-deoxy-D-glucose 6-phosphate degradation
- 2-Deoxy-D-gluconate + NAD <-> 3-Dehydro-2-deoxy-D-gluconate + NADH + H+ in the cytosol. 2-deoxy-D-gluconate 3-dehydrogenase (EC 1.1.1.125), encoded by WP_025833336.1.

spermine and spermidine degradation I
- Spermidine + Acetyl-CoA -> N1-Acetylspermidine + CoA + H+ in the cytosol. Spermidine acetyltransferase (EC 2.3.1.57), encoded by WP_073314232.1.

Inositol phosphate metabolism
- Inositol 1-phosphate + H2O -> L-Inositol + Phosphate in the cytosol. 1D-myo-Inositol 1-phosphate phosphohydrolase (EC 3.1.3.25), encoded by WP_117986735.1.
- Inositol 4-phosphate + H2O -> Phosphate + L-Inositol in the cytosol. 1D-myo-Inositol 4-phosphate phosphohydrolase (EC 3.1.3.25), encoded by WP_117986735.1.

Phenylalanine metabolism
- Acetaldehyde + NAD + CoA <-> NADH + Acetyl-CoA + H+ in the cytosol. acetaldehyde:NAD+ oxidoreductase (CoA-acetylating) (EC 1.2.1.10), encoded by WP_117986960.1 or WP_117987235.1.
- 2-Oxoglutarate + L-Phenylalanine <-> L-Glutamate + Phenylpyruvate in the cytosol. L-Phenylalanine:2-oxoglutarate aminotransferase (EC 2.6.1.1, 2.6.1.5, 2.6.1.57), encoded by WP_117988322.1 or WP_025835327.1 or WP_117988322.1 or WP_117987597.1 or WP_117988711.1.

Phosphonate and phosphinate metabolism
- Ciliatine + Pyruvate <-> L-Alanine + Phosphonoacetaldehyde in the cytosol. (2-Aminoethyl)phosphonate:pyruvate aminotransferase (EC 2.6.1.37), encoded by WP_117988244.1.
- Phosphonoacetaldehyde + H2O -> Phosphate + H+ + Acetaldehyde in the cytosol. 2-Phosphonoacetaldehyde phosphonohydrolase (EC 3.11.1.1), encoded by WP_117988245.1.

L-lysine biosynthesis I
- L-Aspartate4-semialdehyde + Pyruvate -> Dihydrodipicolinate + 2 H2O + H+ in the cytosol. L-Aspartate-4-semialdehyde hydro-lyase (adding pyruvate and cyclizing) (EC 4.2.1.52), encoded by WP_073313741.1.

Carbon fixation in photosynthetic organisms
- Sedoheptulose 1,7-bisphosphate <-> D-Erythrose4-phosphate + Glycerone-phosphate in the cytosol. Sedoheptulose 1,7-bisphosphate D-glyceraldehyde-3-phosphate-lyase (EC 4.1.2.-, 4.1.2.13), encoded by WP_025834404.1 or WP_009128956.1.
- 6-O-phosphonato-beta-D-fructofuranose + Phosphate -> H2O + Acetylphosphate + D-Erythrose4-phosphate in the cytosol. D-fructose-6-phosphate D-erythrose-4-phosphate-lyase (adding phosphate, acetyl-phosphate-forming) (EC 4.1.2.22), no gene assigned.

Lipoic acid metabolism
- Lipoate + ATP -> Lipoyl-AMP + PPi in the cytosol. ATP:lipoate adenylyltransferase (EC 2.7.7.63), encoded by WP_117987322.1.
- (R)-Lipoic acid + ATP -> PPi + Lipoyl-AMP in the cytosol. ATP:lipoate adenylyltransferase (EC 2.7.7.63), encoded by WP_117987322.1.

superoxide radicals degradation
- O2 + H2O2 -> 2 O2- + 2 H+ in the cytosol. Superoxide:superoxide oxidoreductase (EC 1.15.1.1), encoded by WP_187142915.1.

Nitrogen metabolism
- H2O + NAD + NH3 <-> Hydroxylamine + NADH + 2 H+ in the cytosol. ammonia:NAD+ oxidoreductase (EC 1.7.1.10, 1.7.99.1), encoded by WP_181999589.1.
- Carbamate + 2 H+ -> CO2 + NH3 in the cytosol. carbamate hydro-lyase (EC 3.5.1.110, 4.2.1.104), no gene assigned.

rubber biosynthesis
- Isopentenyldiphosphate + Farnesyldiphosphate -> trans,trans,cis-Geranylgeranyl diphosphate + PPi + H+ in the cytosol. Farnesyl diphosphate:Isopentenyl diphosphate farnesyl cistransferase (EC 2.5.1.-), encoded by WP_025834719.1.

Tryptophan metabolism
- H2O + L-Tryptophan -> NH3 + Pyruvate + indol in the cytosol. L-tryptophan indole-lyase (deaminating; pyruvate-forming) (EC 4.1.99.1), encoded by WP_117988762.1.
- 2-Amino-3-carboxymuconate semialdehyde -> H2O + Quinolinate in the cytosol. rxn02989, no gene assigned.

Butanoate metabolism
- Butanal + NADH + H+ <-> n-Butanol + NAD in the cytosol. rxn02527 (EC 1.1.1.-), encoded by WP_117987244.1 or WP_025835039.1.
- ATP + CoA + Acetoacetate -> Acetoacetyl-CoA + PPi + AMP + H+ in the cytosol. Acetoacetate:CoA ligase (AMP-forming) (EC 6.2.1.16), encoded by WP_117987439.1 or WP_259322273.1 or WP_117987146.1 or WP_117987081.1 or WP_073312355.1 or WP_025834250.1.

Glutathione metabolism
- H2O + GSH -> L-Glutamate + Cys-Gly in the cytosol. glutathione gamma-glutamylaminopeptidase (EC 2.3.2.2, 3.4.19.13), no gene assigned.
- Cys-Gly + H2O <-> Glycine + L-Cysteine in the cytosol. L-cysteinylglycine dipeptidase (EC 3.4.11.1, 3.4.11.2, 3.4.11.23), encoded by WP_117988516.1 or WP_117987552.1 or WP_117987665.1 or WP_117987665.1.

heterolactic fermentation
- 6-Phospho-D-gluconate + NAD -> NADH + CO2 + D-Ribulose5-phosphate in the cytosol. rxn11040 (EC 1.1.1.343, 1.1.1.44), encoded by WP_117988685.1.

ATP biosynthesis
- ADP [cytosol] + Phosphate [cytosol] + 4 H+ [extracellular space] <-> H2O [cytosol] + ATP [cytosol] + 3 H+ [cytosol]. F(1)-ATPase (EC 3.6.3.14, 7.1.2.2), encoded by (WP_117986831.1 and WP_117986830.1 and WP_025832609.1 and WP_117986832.1 and WP_025832607.1 and WP_025832616.1) or WP_025832613.1.
- ADP [cytosol] + Phosphate [cytosol] + 4 H+ [extracellular space] -> H2O [cytosol] + ATP [cytosol] + 3 H+ [cytosol]. coupling factors (F0, F1 and CF1) (EC 3.6.3.14, 7.1.2.2), no gene assigned.

Tyrosine metabolism
- Acetoacetate + H+ + Fumarate <-> Fumarylacetoacetate + H2O in the cytosol. 4-fumarylacetoacetate fumarylhydrolase (EC 3.7.1.2), encoded by WP_025835291.1.

D-Alanine metabolism
- L-Alanine <-> D-Alanine in the cytosol. alanine racemase (EC 5.1.1.1), encoded by WP_117987620.1.
- ATP + 2 D-Alanine -> ADP + Phosphate + H+ + Ala-Ala in the cytosol. D-AlanineD-Alanine ligase (ADP-forming) (EC 6.3.2.4), encoded by WP_073313331.1.

superpathway of methylglyoxal degradation
- D-Lactate + Ubiquinone-8 -> Pyruvate + Ubiquinol-8 in the cytosol. D-lactate dehydrogenase (EC 1.1.-.-, 1.1.2.4, 1.1.5.-), encoded by WP_117987879.1.

aerobic respiration I (cytochrome c)
- NADH + H+ + Ubiquinone-8 -> NAD + Ubiquinol-8 in the cytosol. dihydronicotinamide adenine dinucleotide-coenzyme Q reductase (EC 1.6.5.2, 1.6.5.3, 1.6.5.9), encoded by WP_117987232.1 or WP_073313664.1.
- Succinate + Ubiquinone-8 <-> Fumarate + Ubiquinol-8 in the cytosol. fumarate reductase complex (i.e. FRD, involved in anaerobic respiration, repressed in aerobic respiration) (EC 1.3.5.1, 1.3.99.1), encoded by WP_025830512.1.

vancomycin resistance I
- Ala-Ala + H2O <-> 2 D-Alanine in the cytosol. D-Ala-D-Ala dipeptidase (EC 3.4.13.22, 3.4.17.14), encoded by WP_117986264.1.

Sulfur metabolism
- 3-phosphoadenylylsulfate + trdrd -> Adenosine 3-5-bisphosphate + H+ + Sulfite + trdox in the cytosol. adenosine 3',5'-bisphosphate,sulfite:oxidized-thioredoxin oxidoreductase (3'-phosphoadenosine-5'-phosphosulfate -forming) (EC 1.8.4.8), encoded by WP_117988098.1 or WP_117988656.1 or WP_025832963.1.

enterobacterial common antigen biosynthesis
- Undecaprenylphosphate + UDP-N-acetylglucosamine <-> Undecaprenyl diphospho N-acetyl-glucosamine + UMP in the cytosol. UDP-N-acetyl-D-glucosamine:undecaprenyl-phosphate N-acetyl-D-glucosamine phosphotransferase (EC 2.7.8.33), encoded by WP_117988528.1 or WP_117986824.1 or WP_117987917.1 or WP_117987483.1.
- dTDP-4-amino-4,6-dideoxy-D-galactose + 2-Oxoglutarate <-> L-Glutamate + dTDP-4-oxo-6-deoxy-D-glucose in the cytosol. dTDP-4-amino-4,6-dideoxy-D-galactose:2-oxoglutarate aminotransferase (EC 2.6.1.-, 2.6.1.33, 2.6.1.59), encoded by WP_117988262.1.

phenylmercury acetate degradation
- Hg + NADP <-> NADPH + H+ + Hg2+ in the cytosol. Hg:NADP+ oxidoreductase (EC 1.16.1.1), encoded by WP_117988473.1 or WP_117987941.1.

Carotenoid biosynthesis
- 7,9,7',9'-Tetra-cis-lycopene <-> Lycopene in the cytosol. 7,9,7',9'-tetracis-lycopene cis-trans-isomerase (EC 5.2.1.-, 5.2.1.13), encoded by WP_117986755.1.

beta-Alanine metabolism
- L-Aspartate + H+ -> beta-Alanine + CO2 in the cytosol. L-aspartate 1-carboxy-lyase (beta-alanine-forming) (EC 4.1.1.11, 4.1.1.15), encoded by WP_007212709.1.

long-chain fatty acid activation
- ocdca + ATP + CoA -> PPi + AMP + H+ + strcoa in the cytosol. acyl-coenzyme A ligase (EC 6.2.1.3), encoded by WP_117987439.1 or WP_259322273.1 or WP_117987146.1 or WP_117987081.1 or WP_073312355.1 or WP_025834250.1.
- Myristic acid + ATP + CoA -> PPi + AMP + H+ + Myristoyl-CoA in the cytosol. acyl-coenzyme A ligase (EC 6.2.1.3), encoded by WP_117987439.1 or WP_259322273.1 or WP_117987146.1 or WP_117987081.1 or WP_073312355.1 or WP_025834250.1.

Aminobenzoate degradation
- 4-Nitrophenyl phosphate + H2O -> PNP + Phosphate in the cytosol. 4-Nitrophenyl phosphate phosphohydrolase (EC 3.1.3.1, 3.1.3.2, 3.1.3.41), encoded by WP_073312363.1 or WP_117986929.1 or WP_117988331.1.

superpathway of histidine, purine, and pyrimidine biosynthesis
- S-Dihydroorotate + Ubiquinone-8 -> Orotate + Ubiquinol-8 in the cytosol. (S)-dihydroorotate:quinone oxidoreductase (EC 1.3.3.1, 1.3.5.2), encoded by WP_025830639.1.

9-decynoate biosynthesis
- ATP + Decanoate + ACP -> PPi + AMP + H+ + Decanoyl-ACP in the cytosol. acyl-[acyl-carrier-protein] synthetase  (n-C10:0) (EC 6.2.1.20), encoded by WP_117986762.1 or WP_117988831.1 or WP_025835181.1 or WP_025831812.1.

muropeptide degradation
- L-alanine-D-glutamate <-> L-alanine-L-glutamate in the cytosol. L-alanyl-gamma-glutamate epimerase (EC 5.1.1.-, 5.1.1.20), encoded by WP_025830651.1.

sedoheptulose bisphosphate bypass
- ATP + Sedoheptulose7-phosphate -> ADP + H+ + Sedoheptulose 1,7-bisphosphate in the cytosol. ATP:Sedoheptulose 7-phosphate 1-phosphotransferase (EC 2.7.1.11), encoded by WP_025835170.1 or WP_025832086.1.

superpathway of fucose and rhamnose degradation
- alpha-L-Rhamnose <-> beta-L-Rhamnose in the cytosol. RXN0-5306 (EC 5.1.3.-, 5.1.3.32), encoded by WP_025835300.1.
- 6-deoxy-alpha-L-galactopyranose <-> 6-deoxy-beta-L-galactopyranose in the cytosol. RXN0-5298 (EC 5.1.3.-, 5.1.3.29), encoded by WP_117987130.1 or WP_007660871.1.

thiamine diphosphate biosynthesis I (E. coli)
- (2R,5Z)-4-methyl-5-[2-(phosphonatooxy)ethylidene]-2,5-dihydro-1,3-thiazole-2-carboxylate + 2 H+ + 4-Amino-2-methyl-5-diphosphomethylpyrimidine -> CO2 + PPi + Thiamine phosphate in the cytosol. thiamin phosphate synthase (EC 2.5.1.3), encoded by WP_117986934.1.

biotin biosynthesis II
- L-Lysine + 8-Amino-7-oxononanoate <-> Allysine + 7-8-Diaminononanoate in the cytosol. L-lysine:8-amino-7-oxononanoate aminotransferase (EC 2.6.1.105), encoded by WP_117988862.1.

methylerythritol phosphate pathway I
- Oxidized-flavodoxins + H2O + 1-Hydroxy-2-methyl-2-butenyl 4-diphosphate <-> Reduced-flavodoxins + 2 H+ + 2-C-methyl-D-erythritol2-4-cyclodiphosphate in the cytosol. rxn43581_c0 (EC 1.17.7.3), encoded by WP_117986693.1.

lipoate biosynthesis and incorporation III (Bacillus)
- Gcv-H + Octanoyl-ACP <-> N(6)-octanoyl-L-lysine residue + H+ + ACP in the cytosol. octanoyl:GcvH transferase (EC 2.3.1.181), encoded by WP_025833021.1.

glycogen degradation I
- Phosphate + Maltotetraose -> Glucose-1-phosphate + Amylotriose in the cytosol. maltodextrin phosphorylase (EC 2.4.1.1), encoded by WP_117988778.1.

Lysine degradation
- 2-Oxo-6-aminocaproate -> delta1-Piperideine-2-carboxylate + H2O + H+ in the cytosol. 6-Amino-2-oxohexanoate cyclation, no gene assigned.

L-lysine degradation VII
- H2O2 + 2-Oxo-6-aminocaproate -> 5-Aminopentanoate + H2O + CO2 in the cytosol. RXN-8243, no gene assigned.

Lipid A-core biosynthesis (E. coli K-12)
- kdo2-lipid a + ADP-L-glycero-D-manno-heptose + 3 H+ -> heptosyl-kdo2-lipidA + ADP in the cytosol. heptosyltransferase I (LPS core synthesis) (EC 2.4.-.-), no gene assigned.
- ADP-L-glycero-D-manno-heptose + heptosyl-kdo2-lipidA -> ADP + heptosyl-heptosyl-kdo2-lipidA in the cytosol. heptosyltransferase II (LPS core synthesis) (EC 2.-.-.-), no gene assigned.

Ascorbate and aldarate metabolism
- 5-Dehydro-4-deoxy-D-glucarate + H+ -> 2,5-Dioxopentanoate + H2O + CO2 in the cytosol. 5-Dehydro-4-deoxy-D-glucarate hydro-lyase (decarboxylating) (EC 4.2.1.41), no gene assigned.

pyridoxal 5'-phosphate biosynthesis II
- L-Glutamine + ribose-5-phosphate + Glyceraldehyde3-phosphate -> 3 H2O + Phosphate + Pyridoxal phosphate + L-Glutamate + H+ in the cytosol. pyridoxal 5'-phosphate synthase (glutamine hydrolyzing) (EC 4.3.3.6), no gene assigned.

superpathway of fatty acid biosynthesis II (plant)
- NADPH + H+ + Acetoacetyl-ACP -> Beta-3-hydroxybutyryl-ACPs + NADP in the cytosol. acetoacetyl-[acyl-carrier protein] reductase (EC 1.1.1.100), no gene assigned.
- NADH + H+ + Crotonyl-ACPs -> NAD + Butyryl-ACP in the cytosol. crotonyl-[acp] reductase (EC 1.3.1.9), no gene assigned.

fatty acid elongation -- saturated
- Beta-3-hydroxybutyryl-ACPs -> Crotonyl-ACPs + H2O in the cytosol. beta-hydroxybutyryl acyl carrier protein dehydrase (EC 4.2.1.58), no gene assigned.

L-histidine degradation II
- H2O + N-Formimino-L-glutamate -> N-formyl-L-glutamate + NH3 in the cytosol. N-formimidoyl-L-glutamate iminohydrolase (EC 3.5.3.13), no gene assigned.
- H2O + N-formyl-L-glutamate -> L-Glutamate + Formate in the cytosol. beta-citryl-L-glutamate hydrolase (EC 3.5.1.68), no gene assigned.

superpathway of pentose and pentitol degradation
- H2O + NAD + 2,5-Dioxopentanoate -> NADH + 2-Oxoglutarate + 2 H+ in the cytosol. RXN-8775 (EC 1.2.1.26), no gene assigned.

mixed acid fermentation
- Phosphate + Oxaloacetate -> Phosphoenolpyruvate + H2CO3 in the cytosol. phosphate:oxaloacetate carboxy-lyase (phosphorylating) (EC 4.1.1.31), no gene assigned.

L-methionine biosynthesis I
- Dehydroalanine -> 2-iminiopropanoate in the cytosol. rxn41492_c0, no gene assigned.
- H2O + 2-iminiopropanoate -> NH3 + Pyruvate in the cytosol. rxn44493_c0, no gene assigned.

L-cysteine degradation II
- L-Cysteine -> H+ + H2S + Dehydroalanine in the cytosol. rxn47875_c0, no gene assigned.